RA9 (SystemsBioinformatics/pub-data), a genome-scale metabolic model of Pseudomonas putida KT2440: subsystems with one or two reactions (part 2 of 6)

1. benzoate 1,2-dioxygenase;benzoate,NADH:oxygen oxidoreductase (1,2-hydroxylating), EC 1.14.12.10
   benzoate + NADH + oxygen + H+ → 3,5-cyclohexadiene-1,2-diol-1-carboxylate + NAD+  (system)
   Genes: PP_3161 or PP_3162 or PP_3163
2. 1,2-dihyroxy-3,5-cyclohexadiene-1-carboxylate dehydrogenase;(1R,6S)-1,6-dihydroxycyclohexa-2,4-diene-1-carboxylate:NAD+ oxidoreductase (decarboxylating);1,6-dihydroxycyclohexa-2,4-diene-1-carboxylate dehydrogenase, EC 1.3.1.25
   3,5-cyclohexadiene-1,2-diol-1-carboxylate + NAD+ → CO2 + catechol + NADH  (system)
   Genes: PP_3164
Subsystem: benzoate degradation I (aerobic)

1. cytochrome c oxidase, EC 1.9.3.1
   4 A-REDUCED-TORY-PROTEIN + oxygen + 4 H+ → 4 Cytochromes-C-Oxidized + 2 H2O  (system)
   Genes: PP_0103 or PP_0104 or PP_0106
Subsystem: arsenite oxidation I (respiratory)

1. NADH dehydrogenase;proton-translocating NADH-quinone oxidoreductase;NADH-ubiquinone oxidoreductase;NADH:ubiquinone oxidoreductase (H+-transporting), EC 1.6.5.3
   NADH + H+ + UQ ⇌ NAD+ + UQH2  (system)
   Genes: PP_0095 or PP_1454 or PP_2230 or PP_4119 or PP_4120 or PP_4121 or PP_4122 or PP_4123 or PP_4124 or PP_4125 or PP_4126 or PP_4127 or PP_4128 or PP_4129 or PP_4130 or PP_4131
2. succinate dehydrogenase;succinate:quinone oxidoreductase;succinate-ubiquinone reductase;succinate dehydrogenase (ubiquinone), EC 1.3.5.1
   succinate + UQ → fumarate + UQH2  (system)
   Genes: PP_4190 or PP_4191 or PP_4193
Subsystem: aerobic respiration III (alternative oxidase pathway)

1. NADH dehydrogenase;proton-translocating NADH-quinone oxidoreductase;NADH-ubiquinone oxidoreductase;NADH:ubiquinone oxidoreductase (H+-transporting), EC 1.6.5.3
   NADH + H+ + UQ ⇌ NAD+ + UQH2  (system)
   Genes: PP_0095 or PP_1454 or PP_2230 or PP_4119 or PP_4120 or PP_4121 or PP_4122 or PP_4123 or PP_4124 or PP_4125 or PP_4126 or PP_4127 or PP_4128 or PP_4129 or PP_4130 or PP_4131
2. ubiquinol--cytochrome-c reductase, EC 1.10.2.2
   2 H+ + 2 A-REDUCED-TORY-PROTEIN + UQ → 2 Cytochromes-C-Oxidized + UQH2  (system)
   Genes: PP_1317 or PP_1318 or PP_1319
Subsystem: Fe(II) oxidation

1. NADH dehydrogenase;proton-translocating NADH-quinone oxidoreductase;NADH-ubiquinone oxidoreductase;NADH:ubiquinone oxidoreductase (H+-transporting), EC 1.6.5.3
   NADH + H+ + UQ ⇌ NAD+ + UQH2  (system)
   Genes: PP_0095 or PP_1454 or PP_2230 or PP_4119 or PP_4120 or PP_4121 or PP_4122 or PP_4123 or PP_4124 or PP_4125 or PP_4126 or PP_4127 or PP_4128 or PP_4129 or PP_4130 or PP_4131
2. ubiquinol oxidase (H+-transporting), EC 1.10.3.10
   oxygen + 2 UQH2 → 2 UQ + 2 H2O  (system)
   Genes: PP_0812 or PP_0813 or PP_0814
Subsystem: NADH to cytochrome bo oxidase electron transfer I

1. NADH dehydrogenase;proton-translocating NADH-quinone oxidoreductase;NADH-ubiquinone oxidoreductase;NADH:ubiquinone oxidoreductase (H+-transporting), EC 1.6.5.3
   NADH + H+ + UQ ⇌ NAD+ + UQH2  (system)
   Genes: PP_0095 or PP_1454 or PP_2230 or PP_4119 or PP_4120 or PP_4121 or PP_4122 or PP_4123 or PP_4124 or PP_4125 or PP_4126 or PP_4127 or PP_4128 or PP_4129 or PP_4130 or PP_4131
2. cytochrome bd-II terminal oxidase;cytochrome bd-I terminal oxidase, EC 1.10.3.14
   oxygen + 2 UQH2 → 2 UQ + 2 H2O  (system)
   Genes: PP_4650 or PP_4651
Subsystem: NADH to cytochrome bd oxidase electron transfer I

1. ubiquinol oxidase (H+-transporting), EC 1.10.3.10
   oxygen + 2 UQH2 → 2 UQ + 2 H2O  (system)
   Genes: PP_0812 or PP_0813 or PP_0814
2. aerobic glycerol-3-phosphate dehydrogenase, EC 1.1.5.3
   sn-glycerol 3-phosphate + UQ → glycerone phosphate + UQH2  (system)
   Genes: PP_1073
Subsystem: glycerol-3-phosphate to cytochrome bo oxidase electron transfer

1. ubiquinol oxidase (H+-transporting), EC 1.10.3.10
   oxygen + 2 UQH2 → 2 UQ + 2 H2O  (system)
   Genes: PP_0812 or PP_0813 or PP_0814
Subsystem: D-lactate to cytochrome bo oxidase electron transfer

1. ubiquinol oxidase (H+-transporting), EC 1.10.3.10
   oxygen + 2 UQH2 → 2 UQ + 2 H2O  (system)
   Genes: PP_0812 or PP_0813 or PP_0814
Subsystem: pyruvate to cytochrome bo oxidase electron transfer

1. ubiquinol oxidase (H+-transporting), EC 1.10.3.10
   oxygen + 2 UQH2 → 2 UQ + 2 H2O  (system)
   Genes: PP_0812 or PP_0813 or PP_0814
2. NADH:ubiquinone oxidoreductase;NADH:ubiquinone oxidoreductase (internal);NADH:ubiquinone oxidoreductase 1 (external);NADH:ubiquinone oxidoreductase 2 (external), EC 1.6.5.9
   NADH + H+ + UQ → NAD+ + UQH2  (system)
   Genes: PP_0626
Subsystem: NADH to cytochrome bo oxidase electron transfer II

1. ubiquinol oxidase (H+-transporting), EC 1.10.3.10
   oxygen + 2 UQH2 → 2 UQ + 2 H2O  (system)
   Genes: PP_0812 or PP_0813 or PP_0814
2. succinate dehydrogenase;succinate:quinone oxidoreductase;succinate-ubiquinone reductase;succinate dehydrogenase (ubiquinone), EC 1.3.5.1
   succinate + UQ → fumarate + UQH2  (system)
   Genes: PP_4190 or PP_4191 or PP_4193
Subsystem: succinate to cytochrome bo oxidase electron transfer

1. aerobic glycerol-3-phosphate dehydrogenase, EC 1.1.5.3
   sn-glycerol 3-phosphate + UQ → glycerone phosphate + UQH2  (system)
   Genes: PP_1073
Subsystem: nitrate reduction X (dissimilatory, periplasmic)

1. thiosulfate dehydrogenase
   2 Oxidized-ferredoxins + 2 thiosulfate → tetrathionate + 2 H+ + 2 Reduced-ferredoxins  (system)
   Genes: PP_3822
Subsystem: thiosulfate oxidation I (to tetrathionate)

1. succinate dehydrogenase;succinate:quinone oxidoreductase;succinate-ubiquinone reductase;succinate dehydrogenase (ubiquinone), EC 1.3.5.1
   succinate + UQ → fumarate + UQH2  (system)
   Genes: PP_4190 or PP_4191 or PP_4193
2. cytochrome bd-II terminal oxidase;cytochrome bd-I terminal oxidase, EC 1.10.3.14
   oxygen + 2 UQH2 → 2 UQ + 2 H2O  (system)
   Genes: PP_4650 or PP_4651
Subsystem: succinate to cytochrome bd oxidase electron transfer

1. NADH:ubiquinone oxidoreductase;NADH:ubiquinone oxidoreductase (internal);NADH:ubiquinone oxidoreductase 1 (external);NADH:ubiquinone oxidoreductase 2 (external), EC 1.6.5.9
   NADH + H+ + UQ → NAD+ + UQH2  (system)
   Genes: PP_0626
Subsystem: nitrate reduction VIIIb (dissimilatory)

1. NADH:ubiquinone oxidoreductase;NADH:ubiquinone oxidoreductase (internal);NADH:ubiquinone oxidoreductase 1 (external);NADH:ubiquinone oxidoreductase 2 (external), EC 1.6.5.9
   NADH + H+ + UQ → NAD+ + UQH2  (system)
   Genes: PP_0626
2. cytochrome bd-II terminal oxidase;cytochrome bd-I terminal oxidase, EC 1.10.3.14
   oxygen + 2 UQH2 → 2 UQ + 2 H2O  (system)
   Genes: PP_4650 or PP_4651
Subsystem: NADH to cytochrome bd oxidase electron transfer II

1. formate dehydrogenase N, EC 1.1.5.6
   formate + Menaquinones + H+ → CO2 + MQH2  (system)
   Genes: PP_0489 or PP_0490 or PP_0491
Subsystem: formate to nitrite electron transfer

1. formate dehydrogenase N, EC 1.1.5.6
   formate + Menaquinones + H+ → CO2 + MQH2  (system)
   Genes: PP_0489 or PP_0490 or PP_0491
Subsystem: formate to trimethylamine N-oxide electron transfer

1. formate dehydrogenase N, EC 1.1.5.6
   formate + Menaquinones + H+ → CO2 + MQH2  (system)
   Genes: PP_0489 or PP_0490 or PP_0491
Subsystem: formate to dimethyl sulfoxide electron transfer

1. formate dehydrogenase N, EC 1.1.5.6
   formate + Menaquinones + H+ → CO2 + MQH2  (system)
   Genes: PP_0489 or PP_0490 or PP_0491
Subsystem: nitrate reduction III (dissimilatory)

1. NADH:menaquinone oxidoreductase (H+-transporting)
   Menaquinones + NADH + H+ → MQH2 + NAD+  (system)
   Genes: PP_4119 or PP_4120 or PP_4121 or PP_4122 or PP_4123 or PP_4124 or PP_4125 or PP_4126 or PP_4127 or PP_4128 or PP_4129 or PP_4130 or PP_4131
Subsystem: NADH to trimethylamine N-oxide electron transfer

1. NADH:menaquinone oxidoreductase (H+-transporting)
   Menaquinones + NADH + H+ → MQH2 + NAD+  (system)
   Genes: PP_4119 or PP_4120 or PP_4121 or PP_4122 or PP_4123 or PP_4124 or PP_4125 or PP_4126 or PP_4127 or PP_4128 or PP_4129 or PP_4130 or PP_4131
Subsystem: NADH to dimethyl sulfoxide electron transfer

1. NADH:menaquinone oxidoreductase (H+-transporting)
   Menaquinones + NADH + H+ → MQH2 + NAD+  (system)
   Genes: PP_4119 or PP_4120 or PP_4121 or PP_4122 or PP_4123 or PP_4124 or PP_4125 or PP_4126 or PP_4127 or PP_4128 or PP_4129 or PP_4130 or PP_4131
Subsystem: nitrate reduction VIII (dissimilatory)

1. NADH:menaquinone oxidoreductase (H+-transporting)
   Menaquinones + NADH + H+ → MQH2 + NAD+  (system)
   Genes: PP_4119 or PP_4120 or PP_4121 or PP_4122 or PP_4123 or PP_4124 or PP_4125 or PP_4126 or PP_4127 or PP_4128 or PP_4129 or PP_4130 or PP_4131
Subsystem: NADH to fumarate electron transfer

1. cytochrome bd-II terminal oxidase;cytochrome bd-I terminal oxidase, EC 1.10.3.14
   oxygen + 2 UQH2 → 2 UQ + 2 H2O  (system)
   Genes: PP_4650 or PP_4651
Subsystem: pyruvate to cytochrome bd oxidase electron transfer

1. nitroglycerin reductase (1,2-dinitroglycerol-forming);nitroglycerin reductase (1,2-dinitroglycerol forming)
   nitroglycerin + NADH-P-OR-NOP → 1,2-dinitroglycerol + NAD(P)+ + nitrite  (system)
   Genes: PP_0920
2. nitroglycerin reductase (1,3-dinitroglycerol forming);nitroglycerin reductase (1,3-dinitroglycerol-forming)
   nitroglycerin + NADH-P-OR-NOP → 1,3-dinitroglycerol + NAD(P)+ + nitrite  (system)
   Genes: PP_0920
Subsystem: nitroglycerin degradation

1. arginine deiminase, EC 3.5.3.6
   L-arginine + H2O ⇌ ammonium + L-citrulline  (system)
   Genes: PP_1001
Subsystem: L-arginine degradation V (arginine deiminase pathway)

1. 3-dehydroshikimate dehydratase, EC 4.2.1.118
   3-dehydroshikimate → protocatechuate + H2O  (system)
   Genes: PP_2554
Subsystem: petrobactin biosynthesis

1. shikimate dehydrogenase, EC 1.1.5.8
   Quinones + shikimate → 3-dehydroshikimate + Reduced-Quinones  (system)
   Genes: PP_3569
2. 3-dehydroshikimate dehydratase, EC 4.2.1.118
   3-dehydroshikimate → protocatechuate + H2O  (system)
   Genes: PP_2554
Subsystem: shikimate degradation I

1. N-acetylglutaminylglutamine synthase
   acetyl-CoA + 2 L-glutamine → CoA + N-acetylglutaminylglutamine + H+ + H2O  (system)
   Genes: PP_1749
2. N-acetylglutaminylglutamine amide synthase
   N-acetylglutaminylglutamine + L-glutamine → N-acetylglutaminylglutamine amide + L-glutamate  (system)
   Genes: PP_1750
   Evidence: PMID 20571117
Subsystem: N-acetylglutaminylglutamine amide biosynthesis

1. L-threonine-O-3-phosphate decarboxylase;threonine-phosphate decarboxylase, EC 4.1.1.81
   L-threonine 3-O-phosphate + H+ → CO2 + (R)-1-amino-2-propanol O-2-phosphate  (system)
   Genes: PP_1676
Subsystem: aminopropanol phosphate biosynthesis I

1. AMP nucleosidase, EC 3.2.2.4
   AMP + H2O → adenine + ribose-5-phosphate  (system)
   Genes: PP_4779
Subsystem: adenosine nucleotides degradation III

1. cysteine desulfurase;L-cysteine:[protein cysteine] sulfurtransferase, EC 2.8.1.7
   L-cysteine + -Cys- → L-alanine + C15812  (system)
   Genes: PP_0842 or PP_2435
Subsystem: L-alanine biosynthesis III

1. alpha-aminoadipic semialdehyde dehydrogenase, EC 1.2.1.31
   (S)-2-amino-6-oxohexanoate + NAD(P)+ + H2O → L-2-aminoadipate + NADH-P-OR-NOP + 2 H+  (system)
   Genes: PP_5258
2. alpha-aminoadipate aminotransferase;L-2-aminoadipate aminotransferase;2-aminoadipate-2-oxoglutarate aminotransferase, EC 2.6.1.39
   2-oxoglutarate + L-2-aminoadipate ⇌ 2-oxoadipate + L-glutamate  (system)
   Genes: PP_1109 or PP_2542 or PP_2642 or PP_3544 or PP_4197 or PP_5275 or PP_5342
Subsystem: L-lysine degradation XI (mammalian)

1. cumic aldehyde dehydrogenase, EC 1.2.1.29
   p-cumic aldehyde + NAD+ + H2O → p-cumate + NADH + 2 H+  (system)
   Genes: PP_1948
Subsystem: p-cymene degradation to p-cumate

1. 3,4-dihydroxyphenylacetaldehyde dehydrogenase, EC 1.2.1.3
   3,4-dihydroxyphenylacetaldehyde + NAD+ + H2O → 3,4-dihydroxyphenylacetate + NADH + 2 H+  (system)
   Genes: PP_5120
Subsystem: aromatic biogenic amine degradation (bacteria)

1. 3,4-dihydroxyphenylacetaldehyde dehydrogenase, EC 1.2.1.3
   3,4-dihydroxyphenylacetaldehyde + NAD+ + H2O → 3,4-dihydroxyphenylacetate + NADH + 2 H+  (system)
   Genes: PP_5120
Subsystem: dopamine degradation

1. 2,5-dichloro-2,5-cyclohexadiene-1,4-diol dehydrogenase
   2,5-dichloro-2,5-cyclohexadiene-1,4-diol + NAD+ ⇌ 2,5-dichloro-p-quinol + NADH + H+  (system)
   Genes: PP_1817
Subsystem: gamma-hexachlorocyclohexane degradation

1. 2-aminoethylphosphonate aminotransferase, EC 2.6.1.37
   (2-aminoethyl)phosphonate + pyruvate ⇌ phosphonoacetaldehyde + L-alanine  (system)
   Genes: PP_2209
2. phosphonoacetaldehyde hydrolase, EC 3.11.1.1
   phosphonoacetaldehyde + H2O ⇌ acetaldehyde + H+ + phosphate  (system)
   Genes: PP_2208
Subsystem: 2-aminoethylphosphonate degradation I

1. glutamyl-tRNAGln synthetase, EC 6.1.1.24
   ATP + GLN-tRNAs + L-glutamate → AMP + L-glutamyl-tRNAGln + diphosphate  (system)
   Genes: PP_1977
2. glutamyl-tRNA(Gln) amidotransferase;glutamyl-tRNAGln amidotransferase;aspartyl-tRNAAsn amidotransferase, EC 6.3.5.7
   ATP + L-glutamine + L-glutamyl-tRNAGln + H2O → ADP + Charged-GLN-tRNAs + L-glutamate + H+ + phosphate  (system)
   Genes: PP_0613 or PP_0930 or PP_0931
Subsystem: glutaminyl-tRNAgln biosynthesis via transamidation

1. tyrosine aminotransferase;L-tyrosine:2-oxoglutarate aminotransferase;tyrosine/phenylalanine aminotransferase, EC 2.6.1.57, 2.6.1.5
   2-oxoglutarate + L-tyrosine ⇌ L-glutamate + 4-hydroxyphenylpyruvate  (system)
   Genes: PP_1972 or PP_3590
2. chorismate mutase, EC 5.4.99.5
   chorismate ⇌ prephenate  (system)
   Genes: PP_1769
Subsystem: L-tyrosine biosynthesis I

1. tyrosine aminotransferase;L-tyrosine:2-oxoglutarate aminotransferase;tyrosine/phenylalanine aminotransferase, EC 2.6.1.57, 2.6.1.5
   2-oxoglutarate + L-tyrosine ⇌ L-glutamate + 4-hydroxyphenylpyruvate  (system)
   Genes: PP_1972 or PP_3590
2. 4-coumarate coenzyme A ligase;4-coumarate:CoA ligase;4-coumaroyl-CoA synthetase;4-coumarate-CoA ligase;4-coumarate--CoA ligase, EC 6.2.1.12
   ATP + CoA + 4-coumarate → AMP + 4-coumaroyl-CoA + diphosphate  (system)
   Genes: PP_2795 or PP_3356 or PP_3553
Subsystem: 4-hydroxybenzoate biosynthesis I (eukaryotes)

1. tyrosine aminotransferase;L-tyrosine:2-oxoglutarate aminotransferase;tyrosine/phenylalanine aminotransferase, EC 2.6.1.57, 2.6.1.5
   2-oxoglutarate + L-tyrosine ⇌ L-glutamate + 4-hydroxyphenylpyruvate  (system)
   Genes: PP_1972 or PP_3590
Subsystem: atromentin biosynthesis

1. tyrosine aminotransferase;L-tyrosine:2-oxoglutarate aminotransferase;tyrosine/phenylalanine aminotransferase, EC 2.6.1.57, 2.6.1.5
   2-oxoglutarate + L-tyrosine ⇌ L-glutamate + 4-hydroxyphenylpyruvate  (system)
   Genes: PP_1972 or PP_3590
Subsystem: L-tyrosine degradation IV (to 4-methylphenol)

1. tyrosine aminotransferase;L-tyrosine:2-oxoglutarate aminotransferase;tyrosine/phenylalanine aminotransferase, EC 2.6.1.57, 2.6.1.5
   2-oxoglutarate + L-tyrosine ⇌ L-glutamate + 4-hydroxyphenylpyruvate  (system)
   Genes: PP_1972 or PP_3590
Subsystem: L-tyrosine degradation III

1. tyrosine aminotransferase;L-tyrosine:2-oxoglutarate aminotransferase;tyrosine/phenylalanine aminotransferase, EC 2.6.1.57, 2.6.1.5
   2-oxoglutarate + L-tyrosine ⇌ L-glutamate + 4-hydroxyphenylpyruvate  (system)
   Genes: PP_1972 or PP_3590
Subsystem: (S)-reticuline biosynthesis I

1. tyrosine aminotransferase;L-tyrosine:2-oxoglutarate aminotransferase;tyrosine/phenylalanine aminotransferase, EC 2.6.1.57, 2.6.1.5
   2-oxoglutarate + L-tyrosine ⇌ L-glutamate + 4-hydroxyphenylpyruvate  (system)
   Genes: PP_1972 or PP_3590
Subsystem: 4-hydroxyphenylpyruvate biosynthesis

1. tyrosine aminotransferase;L-tyrosine:2-oxoglutarate aminotransferase;tyrosine/phenylalanine aminotransferase, EC 2.6.1.57, 2.6.1.5
   2-oxoglutarate + L-tyrosine ⇌ L-glutamate + 4-hydroxyphenylpyruvate  (system)
   Genes: PP_1972 or PP_3590
Subsystem: rosmarinic acid biosynthesis I

1. tyrosine aminotransferase;L-tyrosine:2-oxoglutarate aminotransferase;tyrosine/phenylalanine aminotransferase, EC 2.6.1.57, 2.6.1.5
   2-oxoglutarate + L-tyrosine ⇌ L-glutamate + 4-hydroxyphenylpyruvate  (system)
   Genes: PP_1972 or PP_3590
Subsystem: L-tyrosine degradation II

1. dimethylsulfone monooxygenase, EC 1.14.14.35
   dimethyl sulfone + FMNH2 + oxygen → methanesulfinate + FMN + formaldehyde + 2 H+ + H2O  (system)
   Genes: PP_2765
2. methanesulfonate monooxygenase, EC 1.14.14.34
   methanesulfonate + FMNH2 + oxygen → FMN + formaldehyde + 2 H+ + sulfite + H2O  (system)
   Genes: PP_0238 or PP_3219
   Evidence: PMID 10094704, 8932698
Subsystem: dimethyl sulfide degradation II (oxidation)

1. triosephosphate isomerase;triose-phosphate isomerase;D-glyceraldehyde-3-phosphate aldose-ketose-isomerase;triose phosphate isomerase, EC 5.3.1.1
   D-glyceraldehyde 3-phosphate ⇌ glycerone phosphate  (system)
   Genes: PP_4715
Subsystem: sucrose degradation V (sucrose alpha-glucosidase)

1. pyridine nucleotide transhydrogenase;NAD(P) transhydrogenase, EC 1.6.1.5
   NADH + NADP+ → NAD+ + NADPH  (system)
   Genes: PP_0155 or PP_0156
2. NAD kinase;NAD(+) kinase, EC 2.7.1.23
   ATP + NAD+ → ADP + NADP+ + H+  (system)
   Genes: PP_2012
Subsystem: NAD phosphorylation and dephosphorylation

1. pyridine nucleotide transhydrogenase;NAD(P) transhydrogenase, EC 1.6.1.5
   NADH + NADP+ → NAD+ + NADPH  (system)
   Genes: PP_0155 or PP_0156
2. NAD kinase;NAD(+) kinase, EC 2.7.1.23
   ATP + NAD+ → ADP + NADP+ + H+  (system)
   Genes: PP_2012
Subsystem: NAD phosphorylation and transhydrogenation

1. carbamate kinase, EC 2.7.2.2
   ammonium + ATP + CO2 ⇌ ADP + carbamoyl phosphate + 2 H+  (system)
   Genes: PP_0999
   Evidence: PMID 16590733, 11078889
Subsystem: allantoin degradation IV (anaerobic)

1. carbamate kinase, EC 2.7.2.2
   ammonium + ATP + CO2 ⇌ ADP + carbamoyl phosphate + 2 H+  (system)
   Genes: PP_0999
   Evidence: PMID 16590733, 11078889
2. ornithine carbamoyltransferase;ornithine carbamoyltransferase, catabolic;L-ornithine carbamoyltransferase, EC 2.1.3.3
   carbamoyl phosphate + L-ornithine ⇌ L-citrulline + H+ + phosphate  (system)
   Genes: PP_1000 or PP_1079
Subsystem: L-citrulline degradation

1. dihydrothymine hydrolase;dihydrothymine amidohydrolase;dihydrothyminidase, EC 3.5.2.2
   5,6-dihydrothymine + H2O ⇌ (R)-3-ureido-isobutanoate + H+  (system)
   Genes: PP_4036
2. dihydrothymine dehydrogenase, EC 1.3.1.2
   5,6-dihydrothymine + NADP+ ⇌ NADPH + H+ + thymine  (system)
   Genes: PP_4037 or PP_4038
Subsystem: thymine degradation

1. pseudooxynicotine oxidase;pesudooxynicotine oxidase, EC 1.4.3.24
   pseudooxynicotine + oxygen + H2O → 4-oxo-4-(pyridin-3-yl)butanal + hydrogen peroxide + methylamine  (system)
   Genes: PP_0635 or PP_1250 or PP_1252 or PP_1624 or PP_1846 or PP_3172 or PP_3820 or PP_3868 or PP_4446
2. 3-succinoylsemialdehyde-pyridine dehydrogenase, EC 1.2.1.83
   4-oxo-4-(pyridin-3-yl)butanal + NADP+ + H2O → 4-oxo-4-(3-pyridyl)-butanoate + NADPH + 2 H+  (system)
   Genes: PP_0635 or PP_1250 or PP_1252 or PP_1624 or PP_1846 or PP_3172 or PP_3820 or PP_3868 or PP_4446
Subsystem: nicotine degradation IV

1. cystathionine gamma-lyase
   L-cystathionine → (2Z)-2-aminobut-2-enoate + L-cysteine + H+  (system)
   Genes: PP_4594
Subsystem: L-cysteine biosynthesis III (from L-homocysteine)

1. dimethylsulfide monooxygenase, EC 1.14.13.131
   dimethyl sulfide + NADH + oxygen + H+ → methanethiol + formaldehyde + NAD+ + H2O  (system)
   Genes: PP_0222 or PP_2746 or PP_3529
   Evidence: PMID 21216999
Subsystem: dimethyl sulfide degradation I

1. carbonate dehydratase;beta-carbonic anhydrase, EC 4.2.1.1
   hydrogencarbonate + H+ ⇌ CO2 + H2O  (system)
   Genes: PP_0100
   Evidence: PMID 2433278
Subsystem: cyanate degradation

1. carbonate dehydratase;beta-carbonic anhydrase, EC 4.2.1.1
   hydrogencarbonate + H+ ⇌ CO2 + H2O  (system)
   Genes: PP_0100
   Evidence: PMID 2433278
2. phosphoenolpyruvate carboxylase, EC 4.1.1.31
   hydrogencarbonate + phosphoenolpyruvate → oxaloacetate + phosphate  (system)
   Genes: PP_1505
Subsystem: CO2 fixation into oxaloacetate (anaplerotic)

1. dimethylsulfoniopropionate lyase, EC 4.4.1.3
   dimethylsulfoniopropanoate → acrylate + dimethyl sulfide + H+  (system)
   Genes: PP_4752
Subsystem: superpathway of dimethylsulfoniopropanoate degradation

1. dimethylsulfoniopropionate lyase, EC 4.4.1.3
   dimethylsulfoniopropanoate → acrylate + dimethyl sulfide + H+  (system)
   Genes: PP_4752
Subsystem: dimethylsulfoniopropanoate degradation I (cleavage)

1. leucylD,E-transferase, EC 2.3.2.29
   Charged-LEU-tRNAs + (2S)-2-ammonio-4-carboxylatobutanoyl → LEU-tRNAs + L-leucyl-L-glutamyl-[protein] + H+  (system)
   Genes: PP_4006
2. leucylD,E-transferase, EC 2.3.2.29
   Charged-LEU-tRNAs + (2S)-2-ammonio-3-carboxylatopropanoyl → LEU-tRNAs + L-leucyl-L-aspartyl-[protein] + H+  (system)
   Genes: PP_4006
Subsystem: N-end rule pathway II (prokaryotic)

1. octanol dehydrogenase
   an oxidized electron carrier + 1-octanol ⇌ 1-octanal + A(H2)  (system)
   Genes: PP_1949
2. octanal dehydrogenase;4-trimethylaminobutyraldehyde dehydrogenase, EC 1.2.1.3
   1-octanal + NAD+ + H2O → octanoate + NADH + 2 H+  (system)
   Genes: PP_5120
Subsystem: octane oxidation

1. zwittermicin A polyketide synthase
   L-asparagine + Aminomalonyl-PCP + beta-ureidoalanine + Fatty-Acids + a (2R)-2-hydroxymalonyl-[acp] + L-alanine + malonyl-CoA + 8 NADPH + oxygen + 12 H+ + Polyketide-ACP-Proteins + L-serine → Acyl carrier protein + 2 CO2 + CoA + proto-zwittermicin A-L-alaninyl-[PKS] + 8 NADP+ + 9 H2O + ACP  (system)
   Genes: PP_3788
2. proto-zwittermicin A hydrolase
   proto-zwittermicin A + H2O → zwittermicin A + CPD-18252  (system)
   Genes: PP_4216
Subsystem: zwittermicin A biosynthesis

1. ketimine reductase;Delta1-piperideine-2-carboxylate reductase, EC 1.5.1.1
   1-piperideine-2-carboxylate + NADH-P-OR-NOP + 2 H+ → L-pipecolate + NAD(P)+  (system)
   Genes: PP_4431
Subsystem: L-pipecolate biosynthesis

1. acetaldehyde:NADP+ oxidoreductase;acetaldehyde dehydrogenase, EC 1.2.1.4
   acetaldehyde + NADP+ + H2O → acetate + NADPH + 2 H+  (system)
   Genes: PP_2487
Subsystem: pyruvate fermentation to acetate VIII

1. GTP cyclohydrolase, EC 3.5.4.16
   GTP + H2O → 7,8-dihydroneopterin 3'-triphosphate + formate + H+  (system)
   Genes: PP_1823 or PP_2512
2. 6-hydroxymethyl-7,8-dihydropterin pyrophosphokinase;ATP:2-amino-4-hydroxy-6-hydroxymethyl-7,8-dihydropteridine 6-diphosphotransferase;2-amino-4-hydroxy-6-hydroxymethyldihydropteridine pyrophosphokinase;2-amino-4-hydroxy-6-hydroxymethyldihydropteridine diphosphokinase, EC 2.7.6.3
   6-(hydroxymethyl)-7,8-dihydropterin + ATP → AMP + (7,8-dihydropterin-6-yl)methyl diphosphate + H+  (system)
   Genes: PP_4698
Subsystem: 6-hydroxymethyl-dihydropterin diphosphate biosynthesis IV (Plasmodium)

1. GTP cyclohydrolase, EC 3.5.4.16
   GTP + H2O → 7,8-dihydroneopterin 3'-triphosphate + formate + H+  (system)
   Genes: PP_1823 or PP_2512
Subsystem: drosopterin and aurodrosopterin biosynthesis

1. GTP cyclohydrolase, EC 3.5.4.16
   GTP + H2O → 7,8-dihydroneopterin 3'-triphosphate + formate + H+  (system)
   Genes: PP_1823 or PP_2512
2. dihydromonapterin reductase, EC 1.5.1.50
   7,8-dihydromonapterin + NADPH + H+ → 5,6,7,8-tetrahydromonapterin + NADP+  (system)
   Genes: PP_4632
Subsystem: tetrahydromonapterin biosynthesis

1. GTP cyclohydrolase, EC 3.5.4.16
   GTP + H2O → 7,8-dihydroneopterin 3'-triphosphate + formate + H+  (system)
   Genes: PP_1823 or PP_2512
Subsystem: tetrahydrobiopterin biosynthesis III

1. GTP cyclohydrolase, EC 3.5.4.16
   GTP + H2O → 7,8-dihydroneopterin 3'-triphosphate + formate + H+  (system)
   Genes: PP_1823 or PP_2512
Subsystem: tetrahydrobiopterin biosynthesis II

1. GTP cyclohydrolase, EC 3.5.4.16
   GTP + H2O → 7,8-dihydroneopterin 3'-triphosphate + formate + H+  (system)
   Genes: PP_1823 or PP_2512
Subsystem: tetrahydrobiopterin biosynthesis I

1. [(R)-acetoin forming]-diacetyl reductase, EC 1.1.1.303
   diacetyl + NADH + H+ → (R)-acetoin + NAD+  (system)
   Genes: PP_0552
2. alpha-acetolactate synthase;(S)-2-acetolactate synthase;pyruvate:pyruvate acetaldehydetransferase (decarboxylating), EC 2.2.1.6
   H+ + 2 pyruvate → (S)-2-acetolactate + CO2  (system)
   Genes: PP_1394 or PP_3723 or PP_4679 or PP_4680
Subsystem: pyruvate fermentation to (R)-acetoin I

1. pyruvate carboxylase, EC 6.4.1.1
   ATP + hydrogencarbonate + pyruvate → ADP + oxaloacetate + H+ + phosphate  (system)
   Genes: PP_5346 or PP_5347
2. phosphoenolpyruvate carboxylase, EC 4.1.1.31
   hydrogencarbonate + phosphoenolpyruvate → oxaloacetate + phosphate  (system)
   Genes: PP_1505
Subsystem: Methanobacterium thermoautotrophicum biosynthetic metabolism

1. maleylpyruvate cis-trans isomerase;maleylpyruvate isomerase, EC 5.2.1.4
   3-maleylpyruvate → 3-fumarylpyruvate  (system)
   Genes: PP_4619
2. 3-fumarylpyruvate hydrolase, EC 3.7.1.20
   3-fumarylpyruvate + H2O → fumarate + H+ + pyruvate  (system)
   Genes: PP_1709 or PP_5153
   Evidence: PMID 2256782
Subsystem: gentisate degradation I

1. maleylpyruvate cis-trans isomerase;maleylpyruvate isomerase, EC 5.2.1.4
   3-maleylpyruvate → 3-fumarylpyruvate  (system)
   Genes: PP_4619
2. 3-fumarylpyruvate hydrolase, EC 3.7.1.20
   3-fumarylpyruvate + H2O → fumarate + H+ + pyruvate  (system)
   Genes: PP_1709 or PP_5153
   Evidence: PMID 2256782
Subsystem: 5-nitroanthranilate degradation

1. octopine oxidase
   an oxidized electron carrier + D-octopine + H2O → L-arginine + A(H2) + pyruvate  (system)
   Genes: PP_4457
Subsystem: octopine degradation

1. indole-3-acetyl-L-alanine hydrolase
   indole-3-acetyl-L-alanine + H2O → indole-3-acetate + L-alanine  (system)
   Genes: PP_2704
Subsystem: indole-3-acetate activation I

1. cytidine nucleosidase, EC 3.2.2.3
   cytidine + H2O → cytosine + D-Ribose  (system)
   Genes: PP_2460
2. cytosine deaminase, EC 3.5.4.1
   cytosine + H+ + H2O → ammonium + uracil  (system)
   Genes: PP_3189
Subsystem: pyrimidine ribonucleosides salvage III

1. cytosine deaminase, EC 3.5.4.1
   cytosine + H+ + H2O → ammonium + uracil  (system)
   Genes: PP_3189
Subsystem: pyrimidine nucleobases salvage II

1. methionine gamma-lyase
   L-methionine → (2Z)-2-aminobut-2-enoate + methanethiol + H+  (system)
   Genes: PP_1308
Subsystem: L-methionine degradation II

1. di-trans,poly-cis-decaprenyl diphosphate:isopentenyl-diphosphate undecaprenylcistransferase, EC 2.5.1.31
   8 isopentenyl diphosphate + (2E,6E)-farnesyl diphosphate → 8 diphosphate + di-trans,octa-cis-undecaprenyl diphosphate  (system)
   Genes: PP_1595
2. undecaprenyl pyrophosphate phosphatase, EC 3.6.1.27
   di-trans,octa-cis-undecaprenyl diphosphate + H2O → di-trans,octa-cis-undecaprenyl phosphate + H+ + phosphate  (system)
   Genes: PP_2862
Subsystem: di-trans,poly-cis-undecaprenyl phosphate biosynthesis

1. glycerate 2-kinase, EC 2.7.1.165
   ATP + D-glycerate → 2-phospho-D-glycerate + ADP + H+  (system)
   Genes: PP_3178 or PP_4300
Subsystem: 2-O-alpha-mannosyl-D-glycerate degradation

1. UDP-N-acetylglucosamine 4'-epimerase;UDP-N-acetyl-glucosamine 4-epimerase;UDP-N-acetylglucosamine C4-epimerase;UDP-N-acetylglucosamine 4-epimerase, EC 5.1.3.7
   UDP-N-acetyl-alpha-D-glucosamine ⇌ UDP-N-acetyl-alpha-D-galactosamine  (system)
   Genes: PP_0501
2. UDP-glucose 6-dehydrogenase;UDP-glucose dehydrogenase, EC 1.1.1.22
   UDP-alpha-D-glucose + 2 NAD+ + H2O → 2 NADH + 3 H+ + UDP-alpha-D-glucuronate  (system)
   Genes: PP_2926
Subsystem: teichuronic acid biosynthesis (B. subtilis 168)

1. UDP-N-acetylglucosamine 4'-epimerase;UDP-N-acetyl-glucosamine 4-epimerase;UDP-N-acetylglucosamine C4-epimerase;UDP-N-acetylglucosamine 4-epimerase, EC 5.1.3.7
   UDP-N-acetyl-alpha-D-glucosamine ⇌ UDP-N-acetyl-alpha-D-galactosamine  (system)
   Genes: PP_0501
Subsystem: UDP-N-acetyl-D-galactosamine biosynthesis I

1. GDP-D-mannose dehydratase;GDP-D-mannose 4,6-dehydratase;GDP-mannose 4,6-dehydratase;GDP-alpha-D-mannose 4,6-dehydratase, EC 4.2.1.47
   GDP-alpha-D-mannose → GDP-4-dehydro-alpha-D-rhamnose + H2O  (system)
   Genes: PP_1799
2. GDP-4-keto-6-deoxy-D-mannose reductase, EC 1.1.1.187, 1.1.1.135
   GDP-4-dehydro-alpha-D-rhamnose + NADH-P-OR-NOP + H+ → GDP-6-deoxy-alpha-D-talose + NAD(P)+  (system)
   Genes: PP_1800
Subsystem: GDP-6-deoxy-D-talose biosynthesis

1. L-phenylalanine:2-oxoglutarate aminotransferase;glutamate:phenylpyruvate aminotransferase;phenylalanine transaminase;glutamate:phenylalanine aminotransferase;tyrosine/phenylalanine aminotransferase, EC 2.6.1.57
   L-glutamate + 2-oxo-3-phenylpropanoate ⇌ 2-oxoglutarate + L-phenylalanine  (system)
   Genes: PP_1972 or PP_3590
Subsystem: L-phenylalanine degradation III

1. L-phenylalanine:2-oxoglutarate aminotransferase;glutamate:phenylpyruvate aminotransferase;phenylalanine transaminase;glutamate:phenylalanine aminotransferase;tyrosine/phenylalanine aminotransferase, EC 2.6.1.57
   L-glutamate + 2-oxo-3-phenylpropanoate ⇌ 2-oxoglutarate + L-phenylalanine  (system)
   Genes: PP_1972 or PP_3590
2. phenylacetaldehyde dehydrogenase, EC 1.2.1.39
   NAD+ + phenylacetaldehyde + H2O ⇌ NADH + phenylacetate + 2 H+  (system)
   Genes: PP_3463 or PP_5120
Subsystem: L-phenylalanine degradation II (anaerobic)

1. selenophosphate synthetase;selenide, water dikinase, EC 2.7.9.3
   ATP + selenide + H2O → AMP + phosphate + selenophosphate  (system)
   Genes: PP_0823
2. L-serine:tRNASec ligase (AMP-forming);seryl-tRNAsec synthetase, EC 6.1.1.11
   ATP + L-serine + ALA-tRNAs → AMP + L-seryl-SEC-tRNAs + diphosphate  (system)
   Genes: PP_4000
Subsystem: L-selenocysteine biosynthesis II (archaea and eukaryotes)

1. tiglyl-CoA hydrase;2-methyl-3-hydroxybutyryl-CoA hydro-lyase, EC 4.2.1.17
   (2S,3S)-3-hydroxy-2-methylbutanoyl-CoA ⇌ (E)-2-methylcrotonoyl-CoA + H2O  (system)
   Genes: PP_2217
2. 3-hydroxy-2-methylbutyryl-CoA dehydrogenase;2-methylacetoacetyl-coenzyme A reductase, EC 1.1.1.178
   (2S,3S)-3-hydroxy-2-methylbutanoyl-CoA + NAD+ ⇌ 2-methylacetoacetyl-CoA + NADH + H+  (system)
   Genes: PP_2214
Subsystem: fermentation to 2-methylbutanoate

1. 4-amino-4-deoxychorismate synthase;aminodeoxychorismate synthase, EC 2.6.1.85
   chorismate + L-glutamine ⇌ 4-amino-4-deoxychorismate + L-glutamate  (system)
   Genes: PP_2329
2. 4-amino-4-deoxychorismate lyase;aminodeoxychorismate lyase, EC 4.1.3.38
   4-amino-4-deoxychorismate ⇌ 4-aminobenzoate + H+ + pyruvate  (system)
   Genes: PP_1917
Subsystem: 4-aminobenzoate biosynthesis

1. L-threonine dehydrogenase, EC 1.1.1.103
   NAD+ + L-threonine → L-2-amino-3-oxobutanoate + NADH + H+  (system)
   Genes: PP_2049 or PP_2650
Subsystem: L-threonine degradation III (to methylglyoxal)

1. L-threonine dehydrogenase, EC 1.1.1.103
   NAD+ + L-threonine → L-2-amino-3-oxobutanoate + NADH + H+  (system)
   Genes: PP_2049 or PP_2650
Subsystem: aminopropanol phosphate biosynthesis II

1. L-threonine dehydrogenase, EC 1.1.1.103
   NAD+ + L-threonine → L-2-amino-3-oxobutanoate + NADH + H+  (system)
   Genes: PP_2049 or PP_2650
Subsystem: L-threonine degradation II

1. maltooligosyl-trahalose synthase;maltooligosyl-trehalose synthase, EC 5.4.99.15
   4-{(1,4)-alpha-D-glucosyl}(n-1)-D-glucose → 1-alpha-D-{(1,4)-alpha-D-glucosyl}(n-1)-alpha-D-glucopyranoside  (system)
   Genes: PP_4053
Subsystem: trehalose biosynthesis V

1. 4-aminobutyrate aminotransferase;gamma-aminobutyrate transaminase;4-aminobutyrate transaminase, EC 2.6.1.19
   2-oxoglutarate + 4-aminobutanoate ⇌ L-glutamate + succinate semialdehyde  (system)
   Genes: PP_0214 or PP_4108
2. succinate-semialdehyde dehydrogenase;NAD(P)+-dependent succinate semialdehyde dehydrogenase, EC 1.2.1.16
   NAD(P)+ + succinate semialdehyde + H2O → NADH-P-OR-NOP + 2 H+ + succinate  (system)
   Genes: PP_0213
Subsystem: 4-aminobutanoate degradation III

1. 2-chloroacrylate reductase, EC 1.3.1.103
   2-chloroacrylate + NADPH + H+ → (S)-2-chloropropanoate + NADP+  (system)
   Genes: PP_0072 or PP_3606 or PP_5210
Subsystem: 2-chloroacrylate degradation I

1. heme oxygenase (biliverdine-IX-delta-producing)
   3 A(H2) + 3 oxygen + ferroheme b + 2 H+ → 3 an oxidized electron carrier + carbon monoxide + biliverdin-IX-delta + Fe2+ + 3 H2O  (system)
   Genes: PP_1005
2. heme oxygenase (biliverdine-IX-beta-producing)
   3 A(H2) + 3 oxygen + ferroheme b + 2 H+ → 3 an oxidized electron carrier + carbon monoxide + biliverdin-IX-beta + Fe2+ + 3 H2O  (system)
   Genes: PP_1005
Subsystem: heme degradation III

1. homoserine O-acetyltransferase, EC 2.3.1.31
   acetyl-CoA + L-homoserine ⇌ CoA + O-acetyl-L-homoserine  (system)
   Genes: PP_5097
Subsystem: L-homocysteine biosynthesis

1. succinyl-CoA synthetase;succinyl-CoA synthetase (ADP-forming);succinyl-CoA ligase;succinate-CoA ligase;Succinyl-CoA ligase, EC 6.2.1.5
   ATP + CoA + succinate ⇌ ADP + phosphate + succinyl-CoA  (system)
   Genes: PP_4185 or PP_4186
Subsystem: pyruvate fermentation to acetate VI

1. succinyl-CoA synthetase;succinyl-CoA synthetase (ADP-forming);succinyl-CoA ligase;succinate-CoA ligase;Succinyl-CoA ligase, EC 6.2.1.5
   ATP + CoA + succinate ⇌ ADP + phosphate + succinyl-CoA  (system)
   Genes: PP_4185 or PP_4186
2. pyruvate dehydrogenase
   CoA + NAD+ + pyruvate → acetyl-CoA + CO2 + NADH  (system)
   Genes: PP_0339 or PP_4187
Subsystem: pyruvate fermentation to acetate V

1. UWM6 synthase
   3,5,7,9,11,13,15,17,19-nonaoxoicosanoate + 3 NADPH + oxygen + 4 H+ → CO2 + UWM6 + 3 NADP+ + 5 H2O  (system)
   Genes: PP_3073
Subsystem: jadomycin biosynthesis

1. fatty aldehyde dehydrogenase, EC 1.2.1.3
   Fatty-Aldehydes + NAD+ + H2O → Fatty-Acids + NADH + 2 H+  (system)
   Genes: PP_5120
Subsystem: fatty acid alpha-oxidation I

1. 2-amninobenzoyl-CoA monooxygenase/reductase, EC 1.14.13.40
   anthraniloyl-CoA + 2 NADH-P-OR-NOP + oxygen + 2 H+ → 2-amino-5-oxocyclohex-1-enecarboxyl-CoA + 2 NAD(P)+ + H2O  (system)
   Genes: PP_1254 or PP_1478 or PP_2489 or PP_2994
Subsystem: anthranilate degradation II (aerobic)

1. limonene hydroxylase
   (4R)-limonene + NADH + oxygen + H+ → (4R)-perillyl alcohol + NAD+ + H2O  (system)
   Genes: PP_0051 or PP_0133 or PP_0263 or PP_0546 or PP_0557 or PP_0807 or PP_0997 or PP_1066 or PP_1401 or PP_2259 or PP_2771 or PP_2790 or PP_3075 or PP_3419 or PP_3467 or PP_3503 or PP_4371 or PP_4373 or PP_4489 or PP_4696 or PP_5048 or PP_5166
   Evidence: PMID 12743755
Subsystem: limonene degradation III (to perillate)

1. 4-hydroxyphenylpyruvate dioxygenase, EC 1.13.11.27
   oxygen + 4-hydroxyphenylpyruvate → CO2 + homogentisate  (system)
   Genes: PP_3433
Subsystem: plastoquinol-9 biosynthesis I

1. 4-hydroxyphenylpyruvate dioxygenase, EC 1.13.11.27
   oxygen + 4-hydroxyphenylpyruvate → CO2 + homogentisate  (system)
   Genes: PP_3433
Subsystem: vitamin E biosynthesis (tocopherols)

1. methionine adenosyltransferase;S-adenosylmethionine synthetase, EC 2.5.1.6
   ATP + L-methionine + H2O → diphosphate + phosphate + S-adenosyl-L-methionine  (system)
   Genes: PP_4967
Subsystem: 2'-deoxymugineic acid phytosiderophore biosynthesis

1. methionine adenosyltransferase;S-adenosylmethionine synthetase, EC 2.5.1.6
   ATP + L-methionine + H2O → diphosphate + phosphate + S-adenosyl-L-methionine  (system)
   Genes: PP_4967
Subsystem: S-adenosyl-L-methionine biosynthesis